Drug metabolism - other enzymes in an organism or community that the file does not name
Subsystem of Anaerotruncus_SEED_model (itsamit/BovineGut), a genome-scale metabolic model of an organism or community that the file does not name. It holds 3 reactions and 4 genes.
The model file names no subsystems; reactions are grouped by the subsystem or pathway that their identifiers have in BiGG, VMH, KEGG or MetaCyc, so a group may be only a fragment of its pathway.

- H2O + 5-Fluorodihydrouracil <=> H+ + 2-Fluoro-3-ureidopropionic acid in the cytosol_0. 5,6-dihydro-5-fluorouracil amidohydrolase (EC 3.5.2.2), encoded by fig|6666666.1104744.peg.3159.
- PRPP + 5-FU <=> PPi + 5-Fluorouridine monophosphate in the cytosol_0. 5 fluorouridine monophosphate diphosphate phospho alpha D ribosyl transferase (EC 2.4.2.10), encoded by fig|6666666.1104744.peg.279 or fig|6666666.1104744.peg.4255.
- H2O + H+ + 5'-Deoxy-5-fluorocytidine <=> NH3 + Doxifluridine in the cytosol_0. 5'-deoxy-5-fluorocytidine aminohydrolase (EC 3.5.4.5), encoded by fig|6666666.1104744.peg.3470.